One subsystem of AGORA2 Staphylococcus epidermidis BVS058A4, a genome-scale metabolic model of Staphylococcus epidermidis BVS058A4, version 2.01: 4 reactions and 6 genes.

1. Cystathionine Gamma-Lyase, EC 4.4.1.1
   Water + selenomethionine ⇌ 2-Oxobutanoate + Methaneselenol + Ammonium  (cytosol)
   Genes: 883130.3.1762.peg
   KEGG R04770

2. Se-Adenosylselenohomocysteine Hydrolase, EC 3.3.1.1
   Water + Se-Adenosylselenohomocysteine → Adenosine + Selenohomocysteine  (cytosol)
   Genes: EQW00_RS04715
   MetaNetX MNXR4794

3. Selanocystathionine Beta-Synthase, EC 4.2.1.22
   Selenohomocysteine + L-serine → Water + Selenocystathionine  (cytosol)
   Genes: HMPREF9281_RS03330
   MetaNetX MNXR4803

4. selenocysteine synthase, EC 2.9.1.1
   Selenophosphate + L-Seryl-tRNA(Sec) → proton + hydrogenphosphate + L-Selenocysteinyl-tRNA(Sec)  (cytosol)
   Genes: HMPREF9281_RS11080 or WP_002477450.1 or EQW00_RS09830

Subsystem: Selenoamino acid metabolism